ecModel (SysBioChalmers/EnzymeConstrained_humanModels): Chondroitin sulfate degradation
Organism: Homo sapiens
104 reactions and 13 genes.

- chondroitin sulfate A (GalNAc4S-GlcA) proteoglycan + H2O -> L-serine + chondroitin sulfate A (GalNAc4S-GlcA), free chain in the lysosome. HMR_7501, no gene assigned.
- chondroitin sulfate A (GalNAc4S-GlcA), free chain [lysosome] + H2O [lysosome] + 3.0799e-06 prot_P15848 [extracellular] -> chondroitin sulfate A (GalNAc4S-GlcA), degradation product 1 [lysosome] + H+ [lysosome] + sulfate [lysosome]. (No1), encoded by ARSB.
- chondroitin sulfate A (GalNAc4S-GlcA), degradation product 1 + H2O -> pmet_HMR_7504 in the lysosome. (arm), encoded by HEXB or HEXD or HEXA.
- 2.0032e-07 prot_P07686 [extracellular] + pmet_HMR_7504 [lysosome] -> chondroitin sulfate A (GalNAc4S-GlcA), degradation product 2 [lysosome] + N-acetylgalactosamine [lysosome]. (No1), encoded by HEXB.
- chondroitin sulfate A (GalNAc4S-GlcA), degradation product 2 [lysosome] + H2O [lysosome] + 1.0064e-06 prot_P08236 [extracellular] -> chondroitin sulfate A (GalNAc4S-GlcA), degradation product 3 [lysosome] + glucuronate [lysosome]. (No1), encoded by GUSB.
- chondroitin sulfate A (GalNAc4S-GlcA), degradation product 3 [lysosome] + H2O [lysosome] + 3.0799e-06 prot_P15848 [extracellular] -> chondroitin sulfate A (GalNAc4S-GlcA), degradation product 4 [lysosome] + H+ [lysosome] + sulfate [lysosome]. (No1), encoded by ARSB.
- chondroitin sulfate A (GalNAc4S-GlcA), degradation product 4 + H2O -> pmet_HMR_7507 in the lysosome. (arm), encoded by HEXB or HYAL2 or HEXD or HYAL3 or HEXA.
- 2.0032e-07 prot_P07686 [extracellular] + pmet_HMR_7507 [lysosome] -> chondroitin sulfate A (GalNAc4S-GlcA), degradation product 5 [lysosome] + N-acetylgalactosamine [lysosome]. (No1), encoded by HEXB.
- 2.0966e-06 prot_Q12891 [extracellular] + pmet_HMR_7507 [lysosome] -> chondroitin sulfate A (GalNAc4S-GlcA), degradation product 5 [lysosome] + N-acetylgalactosamine [lysosome]. (No2), encoded by HYAL2.
- 2.0032e-07 prot_Q8WVB3 [extracellular] + pmet_HMR_7507 [lysosome] -> chondroitin sulfate A (GalNAc4S-GlcA), degradation product 5 [lysosome] + N-acetylgalactosamine [lysosome]. (No3), encoded by HEXD.
- 2.0966e-06 prot_O43820 [extracellular] + pmet_HMR_7507 [lysosome] -> chondroitin sulfate A (GalNAc4S-GlcA), degradation product 5 [lysosome] + N-acetylgalactosamine [lysosome]. (No4), encoded by HYAL3.
- 2.0032e-07 prot_P06865 [extracellular] + pmet_HMR_7507 [lysosome] -> chondroitin sulfate A (GalNAc4S-GlcA), degradation product 5 [lysosome] + N-acetylgalactosamine [lysosome]. (No5), encoded by HEXA.
- 2.0032e-07 prot_Q8WVB3 [extracellular] + pmet_HMR_7504 [lysosome] -> chondroitin sulfate A (GalNAc4S-GlcA), degradation product 2 [lysosome] + N-acetylgalactosamine [lysosome]. (No2), encoded by HEXD.
- 2.0032e-07 prot_P06865 [extracellular] + pmet_HMR_7504 [lysosome] -> chondroitin sulfate A (GalNAc4S-GlcA), degradation product 2 [lysosome] + N-acetylgalactosamine [lysosome]. (No3), encoded by HEXA.
- chondroitin sulfate A (GalNAc4S-GlcA), free chain + 2 H2O -> pmet_HMR_7503 in the lysosome. (arm), encoded by HEXB or HYAL2 or HEXD or HYAL3 or HEXA.
- 2.0032e-07 prot_P07686 [extracellular] + pmet_HMR_7503 [lysosome] -> chondroitin sulfate A (GalNAc4S-GlcA), degradation product 2 [lysosome] + H+ [lysosome] + N-acetylgalactosamine [lysosome] + sulfate [lysosome]. (No1), encoded by HEXB.
- pmet_HMR_7503 [lysosome] + 2.0966e-06 prot_Q12891 [extracellular] -> chondroitin sulfate A (GalNAc4S-GlcA), degradation product 2 [lysosome] + H+ [lysosome] + N-acetylgalactosamine [lysosome] + sulfate [lysosome]. (No2), encoded by HYAL2.
- 2.0032e-07 prot_Q8WVB3 [extracellular] + pmet_HMR_7503 [lysosome] -> chondroitin sulfate A (GalNAc4S-GlcA), degradation product 2 [lysosome] + H+ [lysosome] + N-acetylgalactosamine [lysosome] + sulfate [lysosome]. (No3), encoded by HEXD.
- pmet_HMR_7503 [lysosome] + 2.0966e-06 prot_O43820 [extracellular] -> chondroitin sulfate A (GalNAc4S-GlcA), degradation product 2 [lysosome] + H+ [lysosome] + N-acetylgalactosamine [lysosome] + sulfate [lysosome]. (No4), encoded by HYAL3.
- 2.0032e-07 prot_P06865 [extracellular] + pmet_HMR_7503 [lysosome] -> chondroitin sulfate A (GalNAc4S-GlcA), degradation product 2 [lysosome] + H+ [lysosome] + N-acetylgalactosamine [lysosome] + sulfate [lysosome]. (No5), encoded by HEXA.
- chondroitin sulfate B - dermatan sulfate (IdoA2S-GalNAc4S) proteoglycan + H2O -> L-serine + chondroitin sulfate B - dermatan sulfate (IdoA2S-GalNAc4S), free chain in the lysosome. HMR_7513, no gene assigned.
- chondroitin sulfate B - dermatan sulfate (IdoA2S-GalNAc4S), free chain [lysosome] + H2O [lysosome] + 3.0799e-06 prot_P15848 [extracellular] -> chondroitin sulfate B - dermatan sulfate (IdoA2S-GalNAc4S), degradation product 1 [lysosome] + H+ [lysosome] + sulfate [lysosome]. (No1), encoded by ARSB.
- chondroitin sulfate B - dermatan sulfate (IdoA2S-GalNAc4S), degradation product 1 + H2O -> pmet_HMR_7516 in the lysosome. (arm), encoded by HEXB or HEXD or HEXA.
- 2.0032e-07 prot_P07686 [extracellular] + pmet_HMR_7516 [lysosome] -> chondroitin sulfate B - dermatan sulfate (IdoA2S-GalNAc4S), degradation product 2 [lysosome] + N-acetylgalactosamine [lysosome]. (No1), encoded by HEXB.
- chondroitin sulfate B - dermatan sulfate (IdoA2S-GalNAc4S), degradation product 2 [lysosome] + H2O [lysosome] + 1.2569e-06 prot_P22304 [extracellular] -> chondroitin sulfate B - dermatan sulfate (IdoA2S-GalNAc4S), degradation product 3 [lysosome] + H+ [lysosome] + sulfate [lysosome]. (No1), encoded by IDS.
- chondroitin sulfate B - dermatan sulfate (IdoA2S-GalNAc4S), degradation product 3 [lysosome] + H2O [lysosome] + 0.00033467 prot_P35475 [extracellular] -> chondroitin sulfate A (GalNAc4S-GlcA), degradation product 3 [lysosome] + L-iduronic acid [lysosome]. (No1), encoded by IDUA.
- 2.0032e-07 prot_Q8WVB3 [extracellular] + pmet_HMR_7516 [lysosome] -> chondroitin sulfate B - dermatan sulfate (IdoA2S-GalNAc4S), degradation product 2 [lysosome] + N-acetylgalactosamine [lysosome]. (No2), encoded by HEXD.
- 2.0032e-07 prot_P06865 [extracellular] + pmet_HMR_7516 [lysosome] -> chondroitin sulfate B - dermatan sulfate (IdoA2S-GalNAc4S), degradation product 2 [lysosome] + N-acetylgalactosamine [lysosome]. (No3), encoded by HEXA.
- chondroitin sulfate B - dermatan sulfate (IdoA2S-GalNAc4S), free chain + 2 H2O -> pmet_HMR_7515 in the lysosome. (arm), encoded by HEXB or HYAL2 or HEXD or HYAL3 or HEXA.
- 2.0032e-07 prot_P07686 [extracellular] + pmet_HMR_7515 [lysosome] -> chondroitin sulfate B - dermatan sulfate (IdoA2S-GalNAc4S), degradation product 2 [lysosome] + H+ [lysosome] + N-acetylgalactosamine [lysosome] + sulfate [lysosome]. (No1), encoded by HEXB.
- 2.0966e-06 prot_Q12891 [extracellular] + pmet_HMR_7515 [lysosome] -> chondroitin sulfate B - dermatan sulfate (IdoA2S-GalNAc4S), degradation product 2 [lysosome] + H+ [lysosome] + N-acetylgalactosamine [lysosome] + sulfate [lysosome]. (No2), encoded by HYAL2.
- 2.0032e-07 prot_Q8WVB3 [extracellular] + pmet_HMR_7515 [lysosome] -> chondroitin sulfate B - dermatan sulfate (IdoA2S-GalNAc4S), degradation product 2 [lysosome] + H+ [lysosome] + N-acetylgalactosamine [lysosome] + sulfate [lysosome]. (No3), encoded by HEXD.
- 2.0966e-06 prot_O43820 [extracellular] + pmet_HMR_7515 [lysosome] -> chondroitin sulfate B - dermatan sulfate (IdoA2S-GalNAc4S), degradation product 2 [lysosome] + H+ [lysosome] + N-acetylgalactosamine [lysosome] + sulfate [lysosome]. (No4), encoded by HYAL3.
- 2.0032e-07 prot_P06865 [extracellular] + pmet_HMR_7515 [lysosome] -> chondroitin sulfate B - dermatan sulfate (IdoA2S-GalNAc4S), degradation product 2 [lysosome] + H+ [lysosome] + N-acetylgalactosamine [lysosome] + sulfate [lysosome]. (No5), encoded by HEXA.
- chondroitin sulfate C (GalNAc6S-GlcA) proteoglycan + H2O -> L-serine + chondroitin sulfate C (GalNAc6S-GlcA), free chain in the lysosome. HMR_7525, no gene assigned.
- chondroitin sulfate C (GalNAc6S-GlcA), free chain [lysosome] + H2O [lysosome] + 1.5632e-07 prot_P16278 [extracellular] + 1.5632e-07 prot_P10619 [extracellular] + 1.5632e-07 prot_Q99519 [extracellular] + 1.5632e-07 prot_P34059 [extracellular] -> chondroitin sulfate C (GalNAc6S-GlcA), degradation product 1 [lysosome] + H+ [lysosome] + sulfate [lysosome]. (No1), encoded by CTSA and GALNS and GLB1 and NEU1.
- chondroitin sulfate C (GalNAc6S-GlcA), degradation product 1 + H2O -> pmet_HMR_7528 in the lysosome. (arm), encoded by HEXB or HEXD or HEXA.
- 2.0032e-07 prot_P07686 [extracellular] + pmet_HMR_7528 [lysosome] -> chondroitin sulfate C (GalNAc6S-GlcA), degradation product 2 [lysosome] + N-acetylgalactosamine [lysosome]. (No1), encoded by HEXB.
- chondroitin sulfate C (GalNAc6S-GlcA), degradation product 2 [lysosome] + H2O [lysosome] + 1.0064e-06 prot_P08236 [extracellular] -> chondroitin sulfate C (GalNAc6S-GlcA), degradation product 3 [lysosome] + glucuronate [lysosome]. (No1), encoded by GUSB.
- chondroitin sulfate C (GalNAc6S-GlcA), degradation product 3 [lysosome] + H2O [lysosome] + 1.5632e-07 prot_P16278 [extracellular] + 1.5632e-07 prot_P10619 [extracellular] + 1.5632e-07 prot_Q99519 [extracellular] + 1.5632e-07 prot_P34059 [extracellular] -> chondroitin sulfate C (GalNAc6S-GlcA), degradation product 4 [lysosome] + H+ [lysosome] + sulfate [lysosome]. (No1), encoded by CTSA and GALNS and GLB1 and NEU1.
- chondroitin sulfate C (GalNAc6S-GlcA), degradation product 4 + H2O -> pmet_HMR_7532 in the lysosome. (arm), encoded by HEXB or HEXD or HEXA.
- 2.0032e-07 prot_P07686 [extracellular] + pmet_HMR_7532 [lysosome] -> chondroitin sulfate C (GalNAc6S-GlcA), degradation product 5 [lysosome] + N-acetylgalactosamine [lysosome]. (No1), encoded by HEXB.
- 2.0032e-07 prot_Q8WVB3 [extracellular] + pmet_HMR_7532 [lysosome] -> chondroitin sulfate C (GalNAc6S-GlcA), degradation product 5 [lysosome] + N-acetylgalactosamine [lysosome]. (No2), encoded by HEXD.
- 2.0032e-07 prot_P06865 [extracellular] + pmet_HMR_7532 [lysosome] -> chondroitin sulfate C (GalNAc6S-GlcA), degradation product 5 [lysosome] + N-acetylgalactosamine [lysosome]. (No3), encoded by HEXA.
- chondroitin sulfate C (GalNAc6S-GlcA), degradation product 3 + 2 H2O -> pmet_HMR_7531 in the lysosome. (arm), encoded by HEXB or HEXD or HEXA.
- 2.0032e-07 prot_P07686 [extracellular] + pmet_HMR_7531 [lysosome] -> chondroitin sulfate C (GalNAc6S-GlcA), degradation product 5 [lysosome] + H+ [lysosome] + N-acetylgalactosamine [lysosome] + sulfate [lysosome]. (No1), encoded by HEXB.
- 2.0032e-07 prot_Q8WVB3 [extracellular] + pmet_HMR_7531 [lysosome] -> chondroitin sulfate C (GalNAc6S-GlcA), degradation product 5 [lysosome] + H+ [lysosome] + N-acetylgalactosamine [lysosome] + sulfate [lysosome]. (No2), encoded by HEXD.
- 2.0032e-07 prot_P06865 [extracellular] + pmet_HMR_7531 [lysosome] -> chondroitin sulfate C (GalNAc6S-GlcA), degradation product 5 [lysosome] + H+ [lysosome] + N-acetylgalactosamine [lysosome] + sulfate [lysosome]. (No3), encoded by HEXA.
- 2.0032e-07 prot_Q8WVB3 [extracellular] + pmet_HMR_7528 [lysosome] -> chondroitin sulfate C (GalNAc6S-GlcA), degradation product 2 [lysosome] + N-acetylgalactosamine [lysosome]. (No2), encoded by HEXD.
- 2.0032e-07 prot_P06865 [extracellular] + pmet_HMR_7528 [lysosome] -> chondroitin sulfate C (GalNAc6S-GlcA), degradation product 2 [lysosome] + N-acetylgalactosamine [lysosome]. (No3), encoded by HEXA.
- chondroitin sulfate C (GalNAc6S-GlcA), free chain + 2 H2O -> pmet_HMR_7527 in the lysosome. (arm), encoded by HEXB or HEXD or HEXA.
- 2.0032e-07 prot_P07686 [extracellular] + pmet_HMR_7527 [lysosome] -> chondroitin sulfate C (GalNAc6S-GlcA), degradation product 2 [lysosome] + H+ [lysosome] + N-acetylgalactosamine [lysosome] + sulfate [lysosome]. (No1), encoded by HEXB.
- 2.0032e-07 prot_Q8WVB3 [extracellular] + pmet_HMR_7527 [lysosome] -> chondroitin sulfate C (GalNAc6S-GlcA), degradation product 2 [lysosome] + H+ [lysosome] + N-acetylgalactosamine [lysosome] + sulfate [lysosome]. (No2), encoded by HEXD.
- 2.0032e-07 prot_P06865 [extracellular] + pmet_HMR_7527 [lysosome] -> chondroitin sulfate C (GalNAc6S-GlcA), degradation product 2 [lysosome] + H+ [lysosome] + N-acetylgalactosamine [lysosome] + sulfate [lysosome]. (No3), encoded by HEXA.
- chondroitin sulfate D (GlcNAc6S-GlcA2S) proteoglycan + H2O -> L-serine + chondroitin sulfate D (GlcNAc6S-GlcA2S), free chain in the lysosome. HMR_7541, no gene assigned.
- chondroitin sulfate D (GlcNAc6S-GlcA2S), free chain [lysosome] + H2O [lysosome] + 1.5632e-07 prot_P16278 [extracellular] + 1.5632e-07 prot_P10619 [extracellular] + 1.5632e-07 prot_Q99519 [extracellular] + 1.5632e-07 prot_P34059 [extracellular] -> chondroitin sulfate D (GlcNAc6S-GlcA2S), degradation product 1 [lysosome] + H+ [lysosome] + sulfate [lysosome]. (No1), encoded by CTSA and GALNS and GLB1 and NEU1.
- chondroitin sulfate D (GlcNAc6S-GlcA2S), degradation product 1 + H2O -> pmet_HMR_7544 in the lysosome. (arm), encoded by HEXB or HEXD or HEXA.
- 2.0032e-07 prot_P07686 [extracellular] + pmet_HMR_7544 [lysosome] -> chondroitin sulfate D (GlcNAc6S-GlcA2S), degradation product 2 [lysosome] + N-acetylgalactosamine [lysosome]. (No1), encoded by HEXB.
- chondroitin sulfate D (GlcNAc6S-GlcA2S), degradation product 2 + H2O -> chondroitin sulfate D (GlcNAc6S-GlcA2S), degradation product 3 + H+ + sulfate in the lysosome. HMR_7545, no gene assigned.
- chondroitin sulfate D (GlcNAc6S-GlcA2S), degradation product 3 [lysosome] + H2O [lysosome] + 1.0064e-06 prot_P08236 [extracellular] -> chondroitin sulfate D (GlcNAc6S-GlcA2S), degradation product 4 [lysosome] + glucuronate [lysosome]. (No1), encoded by GUSB.
- chondroitin sulfate D (GlcNAc6S-GlcA2S), degradation product 4 [lysosome] + H2O [lysosome] + 1.5632e-07 prot_P16278 [extracellular] + 1.5632e-07 prot_P10619 [extracellular] + 1.5632e-07 prot_Q99519 [extracellular] + 1.5632e-07 prot_P34059 [extracellular] -> chondroitin sulfate D (GlcNAc6S-GlcA2S), degradation product 5 [lysosome] + H+ [lysosome] + sulfate [lysosome]. (No1), encoded by CTSA and GALNS and GLB1 and NEU1.
- chondroitin sulfate D (GlcNAc6S-GlcA2S), degradation product 5 + H2O -> pmet_HMR_7549 in the lysosome. (arm), encoded by HEXB or HEXD or HEXA.
- 2.0032e-07 prot_P07686 [extracellular] + pmet_HMR_7549 [lysosome] -> chondroitin sulfate D (GlcNAc6S-GlcA2S), degradation product 6 [lysosome] + N-acetylgalactosamine [lysosome]. (No1), encoded by HEXB.
- 2.0032e-07 prot_Q8WVB3 [extracellular] + pmet_HMR_7549 [lysosome] -> chondroitin sulfate D (GlcNAc6S-GlcA2S), degradation product 6 [lysosome] + N-acetylgalactosamine [lysosome]. (No2), encoded by HEXD.
- 2.0032e-07 prot_P06865 [extracellular] + pmet_HMR_7549 [lysosome] -> chondroitin sulfate D (GlcNAc6S-GlcA2S), degradation product 6 [lysosome] + N-acetylgalactosamine [lysosome]. (No3), encoded by HEXA.
- chondroitin sulfate D (GlcNAc6S-GlcA2S), degradation product 4 + 2 H2O -> pmet_HMR_7548 in the lysosome. (arm), encoded by HEXB or HEXD or HEXA.
- 2.0032e-07 prot_P07686 [extracellular] + pmet_HMR_7548 [lysosome] -> chondroitin sulfate D (GlcNAc6S-GlcA2S), degradation product 6 [lysosome] + H+ [lysosome] + N-acetylgalactosamine [lysosome] + sulfate [lysosome]. (No1), encoded by HEXB.
- 2.0032e-07 prot_Q8WVB3 [extracellular] + pmet_HMR_7548 [lysosome] -> chondroitin sulfate D (GlcNAc6S-GlcA2S), degradation product 6 [lysosome] + H+ [lysosome] + N-acetylgalactosamine [lysosome] + sulfate [lysosome]. (No2), encoded by HEXD.
- 2.0032e-07 prot_P06865 [extracellular] + pmet_HMR_7548 [lysosome] -> chondroitin sulfate D (GlcNAc6S-GlcA2S), degradation product 6 [lysosome] + H+ [lysosome] + N-acetylgalactosamine [lysosome] + sulfate [lysosome]. (No3), encoded by HEXA.
- 2.0032e-07 prot_Q8WVB3 [extracellular] + pmet_HMR_7544 [lysosome] -> chondroitin sulfate D (GlcNAc6S-GlcA2S), degradation product 2 [lysosome] + N-acetylgalactosamine [lysosome]. (No2), encoded by HEXD.
- 2.0032e-07 prot_P06865 [extracellular] + pmet_HMR_7544 [lysosome] -> chondroitin sulfate D (GlcNAc6S-GlcA2S), degradation product 2 [lysosome] + N-acetylgalactosamine [lysosome]. (No3), encoded by HEXA.
- chondroitin sulfate D (GlcNAc6S-GlcA2S), free chain + 2 H2O -> pmet_HMR_7543 in the lysosome. (arm), encoded by HEXB or HEXD or HEXA.
- 2.0032e-07 prot_P07686 [extracellular] + pmet_HMR_7543 [lysosome] -> chondroitin sulfate D (GlcNAc6S-GlcA2S), degradation product 2 [lysosome] + H+ [lysosome] + N-acetylgalactosamine [lysosome] + sulfate [lysosome]. (No1), encoded by HEXB.
- 2.0032e-07 prot_Q8WVB3 [extracellular] + pmet_HMR_7543 [lysosome] -> chondroitin sulfate D (GlcNAc6S-GlcA2S), degradation product 2 [lysosome] + H+ [lysosome] + N-acetylgalactosamine [lysosome] + sulfate [lysosome]. (No2), encoded by HEXD.
- 2.0032e-07 prot_P06865 [extracellular] + pmet_HMR_7543 [lysosome] -> chondroitin sulfate D (GlcNAc6S-GlcA2S), degradation product 2 [lysosome] + H+ [lysosome] + N-acetylgalactosamine [lysosome] + sulfate [lysosome]. (No3), encoded by HEXA.
- chondroitin sulfate E (GalNAc4,6diS-GlcA) proteoglycan + H2O -> L-serine + chondroitin sulfate E (GalNAc4,6diS-GlcA), free chain in the lysosome. HMR_7557, no gene assigned.
- chondroitin sulfate E (GalNAc4,6diS-GlcA), free chain [lysosome] + H2O [lysosome] + 3.0799e-06 prot_P15848 [extracellular] -> chondroitin sulfate E (GalNAc4,6diS-GlcA), degradation product 1 [lysosome] + H+ [lysosome] + sulfate [lysosome]. (No1), encoded by ARSB.
- chondroitin sulfate E (GalNAc4,6diS-GlcA), degradation product 1 [lysosome] + H2O [lysosome] + 1.5632e-07 prot_P16278 [extracellular] + 1.5632e-07 prot_P10619 [extracellular] + 1.5632e-07 prot_Q99519 [extracellular] + 1.5632e-07 prot_P34059 [extracellular] -> chondroitin sulfate E (GalNAc4,6diS-GlcA), degradation product 2 [lysosome] + H+ [lysosome] + sulfate [lysosome]. (No1), encoded by CTSA and GALNS and GLB1 and NEU1.
- chondroitin sulfate E (GalNAc4,6diS-GlcA), degradation product 2 + H2O -> pmet_HMR_7561 in the lysosome. (arm), encoded by HEXB or HEXD or HEXA.
- 2.0032e-07 prot_P07686 [extracellular] + pmet_HMR_7561 [lysosome] -> chondroitin sulfate E (GalNAc4,6diS-GlcA), degradation product 3 [lysosome] + N-acetylgalactosamine [lysosome]. (No1), encoded by HEXB.
- chondroitin sulfate E (GalNAc4,6diS-GlcA), degradation product 3 [lysosome] + H2O [lysosome] + 1.0064e-06 prot_P08236 [extracellular] -> chondroitin sulfate E (GalNAc4,6diS-GlcA), degradation product 4 [lysosome] + glucuronate [lysosome]. (No1), encoded by GUSB.
- chondroitin sulfate E (GalNAc4,6diS-GlcA), degradation product 4 + 3 H2O -> pmet_HMR_7563 in the lysosome. (arm), encoded by HEXB or HEXD or HEXA.
- 2.0032e-07 prot_P07686 [extracellular] + pmet_HMR_7563 [lysosome] -> chondroitin sulfate E (GalNAc4,6diS-GlcA), degradation product 7 [lysosome] + 2 H+ [lysosome] + N-acetylgalactosamine [lysosome] + 2 sulfate [lysosome]. (No1), encoded by HEXB.
- 2.0032e-07 prot_Q8WVB3 [extracellular] + pmet_HMR_7563 [lysosome] -> chondroitin sulfate E (GalNAc4,6diS-GlcA), degradation product 7 [lysosome] + 2 H+ [lysosome] + N-acetylgalactosamine [lysosome] + 2 sulfate [lysosome]. (No2), encoded by HEXD.
- 2.0032e-07 prot_P06865 [extracellular] + pmet_HMR_7563 [lysosome] -> chondroitin sulfate E (GalNAc4,6diS-GlcA), degradation product 7 [lysosome] + 2 H+ [lysosome] + N-acetylgalactosamine [lysosome] + 2 sulfate [lysosome]. (No3), encoded by HEXA.
- chondroitin sulfate E (GalNAc4,6diS-GlcA), degradation product 4 [lysosome] + H2O [lysosome] + 3.0799e-06 prot_P15848 [extracellular] -> chondroitin sulfate E (GalNAc4,6diS-GlcA), degradation product 5 [lysosome] + H+ [lysosome] + sulfate [lysosome]. (No1), encoded by ARSB.
- chondroitin sulfate E (GalNAc4,6diS-GlcA), degradation product 5 + H2O -> pmet_HMR_7565 in the lysosome. (arm), encoded by CTSA or HYAL2 or GALNS or GLB1 or HYAL3.
- 1.5632e-07 prot_P10619 [extracellular] + pmet_HMR_7565 [lysosome] -> chondroitin sulfate E (GalNAc4,6diS-GlcA), degradation product 6 [lysosome] + H+ [lysosome] + sulfate [lysosome]. (No1), encoded by CTSA.
- chondroitin sulfate E (GalNAc4,6diS-GlcA), degradation product 6 + H2O -> pmet_HMR_7566 in the lysosome. (arm), encoded by HEXB or HEXD or HEXA.
- 2.0032e-07 prot_P07686 [extracellular] + pmet_HMR_7566 [lysosome] -> chondroitin sulfate E (GalNAc4,6diS-GlcA), degradation product 7 [lysosome] + N-acetylgalactosamine [lysosome]. (No1), encoded by HEXB.
- 2.0032e-07 prot_Q8WVB3 [extracellular] + pmet_HMR_7566 [lysosome] -> chondroitin sulfate E (GalNAc4,6diS-GlcA), degradation product 7 [lysosome] + N-acetylgalactosamine [lysosome]. (No2), encoded by HEXD.
- 2.0032e-07 prot_P06865 [extracellular] + pmet_HMR_7566 [lysosome] -> chondroitin sulfate E (GalNAc4,6diS-GlcA), degradation product 7 [lysosome] + N-acetylgalactosamine [lysosome]. (No3), encoded by HEXA.
- 2.0966e-06 prot_Q12891 [extracellular] + pmet_HMR_7565 [lysosome] -> chondroitin sulfate E (GalNAc4,6diS-GlcA), degradation product 6 [lysosome] + H+ [lysosome] + sulfate [lysosome]. (No2), encoded by HYAL2.
- 5.1824e-05 prot_P34059 [extracellular] + pmet_HMR_7565 [lysosome] -> chondroitin sulfate E (GalNAc4,6diS-GlcA), degradation product 6 [lysosome] + H+ [lysosome] + sulfate [lysosome]. (No3), encoded by GALNS.
- 1.9069e-06 prot_P16278 [extracellular] + pmet_HMR_7565 [lysosome] -> chondroitin sulfate E (GalNAc4,6diS-GlcA), degradation product 6 [lysosome] + H+ [lysosome] + sulfate [lysosome]. (No4), encoded by GLB1.
- 2.0966e-06 prot_O43820 [extracellular] + pmet_HMR_7565 [lysosome] -> chondroitin sulfate E (GalNAc4,6diS-GlcA), degradation product 6 [lysosome] + H+ [lysosome] + sulfate [lysosome]. (No5), encoded by HYAL3.
- 2.0032e-07 prot_Q8WVB3 [extracellular] + pmet_HMR_7561 [lysosome] -> chondroitin sulfate E (GalNAc4,6diS-GlcA), degradation product 3 [lysosome] + N-acetylgalactosamine [lysosome]. (No2), encoded by HEXD.
- 2.0032e-07 prot_P06865 [extracellular] + pmet_HMR_7561 [lysosome] -> chondroitin sulfate E (GalNAc4,6diS-GlcA), degradation product 3 [lysosome] + N-acetylgalactosamine [lysosome]. (No3), encoded by HEXA.
- chondroitin sulfate E (GalNAc4,6diS-GlcA), free chain + 3 H2O -> pmet_HMR_7559 in the lysosome. (arm), encoded by HEXB or HYAL2 or HEXD or HYAL3 or HEXA.
- 2.0032e-07 prot_P07686 [extracellular] + pmet_HMR_7559 [lysosome] -> chondroitin sulfate E (GalNAc4,6diS-GlcA), degradation product 3 [lysosome] + 2 H+ [lysosome] + N-acetylgalactosamine [lysosome] + 2 sulfate [lysosome]. (No1), encoded by HEXB.
- 2.0966e-06 prot_Q12891 [extracellular] + pmet_HMR_7559 [lysosome] -> chondroitin sulfate E (GalNAc4,6diS-GlcA), degradation product 3 [lysosome] + 2 H+ [lysosome] + N-acetylgalactosamine [lysosome] + 2 sulfate [lysosome]. (No2), encoded by HYAL2.
- 2.0032e-07 prot_Q8WVB3 [extracellular] + pmet_HMR_7559 [lysosome] -> chondroitin sulfate E (GalNAc4,6diS-GlcA), degradation product 3 [lysosome] + 2 H+ [lysosome] + N-acetylgalactosamine [lysosome] + 2 sulfate [lysosome]. (No3), encoded by HEXD.
- 2.0966e-06 prot_O43820 [extracellular] + pmet_HMR_7559 [lysosome] -> chondroitin sulfate E (GalNAc4,6diS-GlcA), degradation product 3 [lysosome] + 2 H+ [lysosome] + N-acetylgalactosamine [lysosome] + 2 sulfate [lysosome]. (No4), encoded by HYAL3.
- 2.0032e-07 prot_P06865 [extracellular] + pmet_HMR_7559 [lysosome] -> chondroitin sulfate E (GalNAc4,6diS-GlcA), degradation product 3 [lysosome] + 2 H+ [lysosome] + N-acetylgalactosamine [lysosome] + 2 sulfate [lysosome]. (No5), encoded by HEXA.